Pantothenate and CoA biosynthesis in Gardnerella vaginalis JCP8151B
Subsystem of 1261068.4 (emmamglass/bacterialvaginosis_interactions), a genome-scale metabolic model of Gardnerella vaginalis JCP8151B. It holds 11 reactions and 6 genes.
The model file names no subsystems; reactions are grouped by the subsystem or pathway that their identifiers have in BiGG, VMH, KEGG or MetaCyc, so a group may be only a fragment of its pathway.
Gene identifiers with a prefix, such as gvh:HMPREF9231_0309, appear to be sequence matches in KEGG and can belong to other species.

reaction | equation | compartment | EC | gene rule | PMID
CoA:apo-[acyl-carrier-protein] pantetheinephosphotransferase | apo-ACP + CoA ⇌ ACP + Adenosine 3-5-bisphosphate | cytosol | 2.7.8.-, 2.7.8.7 | gvh:HMPREF9231_0309 | -
ATP:pantothenate 4'-phosphotransferase | Pantetheine + ATP ⇌ Phosphopantetheine + ADP + H+ | cytosol | 2.7.1.33, 2.7.1.34 | gvh:HMPREF9231_0649 | -
Pantetheine-Phosphate Adenylyltransferase | ATP + Phosphopantetheine → PPi + Dephospho-CoA | cytosol | 2.7.7.3 | gvh:HMPREF9231_0402 | -
Dephospho-Coa Kinase | Dephospho-CoA + ATP → ADP + CoA + H+ | cytosol | 2.7.1.24 | gvh:HMPREF9231_0594 | -
ATP:pantothenate 4'-phosphotransferase | N-Pantothenoylcysteine + ATP ⇌ (R)-4'-Phosphopantothenoyl-L-cysteine + ADP + H+ | cytosol | 2.7.1.33 | gvh:HMPREF9231_0649 | -
Acetolactate Synthase | 2 Pyruvate + H+ → ALCTT + CO2 | cytosol | 2.2.1.6 | gvg:HMPREF0421_20896 | -
Dehydropantoate Hydroxymethyltransferase | H2O + 3-Methyl-2-oxobutanoate + 5-10-Methylenetetrahydrofolate ⇌ Tetrahydrofolate + 2-Dehydropantoate | cytosol | 2.1.2.11 | - | -
(R)-Pantoate:NADP+ 2-oxidoreductase | Pantoate + NADP ⇌ 2-Dehydropantoate + NADPH + H+ | cytosol | 1.1.1.169 | gvh:HMPREF9231_0081 | -
(R)-pantetheine amidohydrolase | H2O + Pantetheine ⇌ PAN + Cysteamine | cytosol | 3.5.1.92 | - | -
ATP:pantothenate 4'-phosphotransferase | PAN + ATP ⇌ 4-phosphopantothenate + ADP + H+ | cytosol | 2.7.1.33 | gvh:HMPREF9231_0649 | -
Pantothenate amidohydrolase | H2O + PAN ⇌ beta-Alanine + Pantoate | cytosol | 3.5.1.22 | - | -

Genes: gvh:HMPREF9231_0594, gvh:HMPREF9231_0081, gvh:HMPREF9231_0309, gvh:HMPREF9231_0649, gvg:HMPREF0421_20896, gvh:HMPREF9231_0402